Organism: Homo sapiens
Category: Metabolic

Description
A triglyceride (TG, triacylglycerol, TAG, or triacylglyceride) is an ester derived from glycerol and three fatty acids. Triglycerides are the main constituents of body fat in humans and other animals, as well as vegetable fat. They are also present in the blood to enable the bidirectional transference of adipose fat and blood glucose from the liver, and are a major component of human skin oils. (Wikipedia) De novo biosynthesis of triglycerides is also known as the phosphatidic acid pathway, and it is mainly associated with the liver and adipose tissue. All membrane-localized enzymes are coloured dark green in the image. First, dihydroxyacetone phosphate (or glycerone phosphate) from glycolysis is used by the cytosolic enzyme glycerol-3-phosphate dehydrogenase [NAD(+)] to synthesize sn-glycerol 3-phosphate. Second, the mitochondrial outer membrane enzyme glycerol-3-phosphate acyltransferase esterifies an acyl-group to the sn-1 position of sn-glycerol 3-phosphate to form 1-acyl-sn-glycerol 3-phosphate (lysophosphatidic acid or LPA). The next three steps are localized to the endoplasmic reticulum membrane. The enzyme 1-acyl-sn-glycerol-3-phosphate acyltransferase converts LPA into phosphatidic acid (1,2-diacyl-sn-glycerol 3-phosphate) by esterifying an acyl-group to the sn-2 position of the glycerol backbone. Next, magnesium-dependent phosphatidate phosphatase catalyzes the conversion of phosphatidic acid into diacylglycerol. Last, the enzyme diacylglycerol O-acyltransferase synthesizes triacylglycerol from diacylglycerol and a fatty acyl-CoA.

Reactions
1. NADH + Dihydroxyacetone phosphate + Hydrogen Ion => NAD + Glycerol 3-phosphate; catalysed by Glycerol-3-phosphate dehydrogenase [NAD(+)], cytoplasmic (GPD1)
2. Isodocosanoyl-CoA + Glycerol 3-phosphate => Coenzyme A + LPA(i-22:0/0:0); catalysed by Glycerol-3-phosphate acyltransferase 1, mitochondrial (GPAM)
3. LPA(i-22:0/0:0) + Tetradecanoyl-CoA => Coenzyme A + PA(i-22:0/14:0); catalysed by 1-acyl-sn-glycerol-3-phosphate acyltransferase alpha (AGPAT1)
4. PA(i-22:0/14:0) + Water => DG(i-22:0/14:0/0:0) + Phosphate; catalysed by Phosphatidate phosphatase LPIN1 (LPIN1)
5. DG(i-22:0/14:0/0:0) + Pentadecanoyl-CoA => Coenzyme A + TG(i-22:0/14:0/15:0); catalysed by Diacylglycerol O-acyltransferase 1 (DGAT1)

Linked pathways
Glycolysis via Dihydroxyacetone phosphate

Proteins
Glycerol-3-phosphate acyltransferase 1, mitochondrial (GPAM, Q9HCL2); Glycerol-3-phosphate dehydrogenase [NAD(+)], cytoplasmic (GPD1, P21695); 1-acyl-sn-glycerol-3-phosphate acyltransferase alpha (AGPAT1, Q99943); Diacylglycerol O-acyltransferase 1 (DGAT1, O75907); Phosphatidate phosphatase LPIN1 (LPIN1, Q14693)

Metabolites
Coenzyme A; DG(i-22:0/14:0/0:0); Dihydroxyacetone phosphate; Glycerol 3-phosphate; Hydrogen Ion; Isodocosanoyl-CoA; LPA(i-22:0/0:0); NAD; NADH; PA(i-22:0/14:0); Pentadecanoyl-CoA; Phosphate; TG(i-22:0/14:0/15:0); Tetradecanoyl-CoA; Water

References
PMID 18238778, PMID 21873652, PMID 16214399, PMID 8944226, PMID 24549054, PMID 7772607, PMID 14702039, PMID 17974005

Pathway: De Novo Triacylglycerol Biosynthesis TG(i-22:0/14:0/15:0) (SMP0041670, PW042574)